One subsystem of AGORA2 Escherichia coli EC1864, a genome-scale metabolic model of Escherichia coli EC1864, version 2.01: 12 reactions and 20 genes.

1. D-Glutamate hydro-lyase (cyclizing)
   D-Glutamate <-> 5-Oxo-D-proline + Water  (cytosol)
   Genes: ECEC1864_RS08700

2. glutamate racemase, EC 5.1.1.3
   D-Glutamate <-> L-glutamate  (cytosol)
   Genes: 1005549.3.5024.peg
   MetaNetX MNXR31606

3. 4-aminobutyrate transaminase, EC 2.6.1.19
   4-Aminobutanoate + 2-Oxoglutarate <-> L-glutamate + Succinic semialdehyde  (cytosol)
   Genes: ECEC1864_RS08505 or ECEC1864_RS15910
   MetaNetX MNXR30569

4. L-Alanine Transaminase, EC 2.6.1.2
   2-Oxoglutarate + L-alanine <-> L-glutamate + Pyruvate  (cytosol)
   Genes: 1005549.3.3128.peg
   Rhea 19456; KEGG R00258; MetaNetX MNXR95698

5. ATP:L-glutamate 1-phosphotransferase
   ATP + L-glutamate + proton <-> ADP + L-Glutamyl 1-phosphate  (cytosol)
   Genes: WP_001301560.1 or ECEC1864_RS07165

6. Glutamine Synthetase, EC 6.3.1.2
   ATP + L-glutamate + Ammonium -> ADP + L-glutamine + proton + hydrogenphosphate  (cytosol)
   Genes: 1005549.3.4908_18.peg
   Rhea 16172; KEGG R00253; MetaNetX MNXR100024

7. glutaminase, EC 1.4.1.13, 1.4.7.1, 3.5.1.2, 3.5.1.38, 4.3.3.6, 6.3.4.2, 6.3.5.2, 6.3.5.4, 6.3.5.5
   L-glutamine + Water -> L-glutamate + Ammonium  (cytosol)
   Genes: 1005549.3.2121.peg or 1005549.3.713.peg
   Rhea 15892; KEGG R00256; MetaNetX MNXR100030

8. Glutamate Decarboxylase, EC 4.1.1.15
   L-glutamate + proton -> 4-Aminobutanoate + Carbon dioxide  (cytosol)
   Genes: (ECEC1864_RS15220 or ECEC1864_RS04280) or (WP_001295380.1 or WP_000978640.1)
   Rhea 17788; KEGG R00261; MetaNetX MNXR95942

9. L-Glutamate:NADP+ oxidoreductase (transaminating), EC 1.4.1.13
   2 L-glutamate + Nicotinamide adenine dinucleotide phosphate <-> 2-Oxoglutarate + L-glutamine + proton + Nicotinamide adenine dinucleotide phosphate - reduced  (cytosol)
   Genes: (ECEC1864_RS05770 or ECEC1864_RS08640) and ECEC1864_RS05775
   MetaNetX MNXR31609

10. glutamate synthase (NADH2), EC 1.4.1.13
   2-Oxoglutarate + L-glutamine + proton + Nicotinamide adenine dinucleotide - reduced -> 2 L-glutamate + Nicotinamide adenine dinucleotide  (cytosol)
   Genes: 1005549.3.4148_1.peg or 1005549.3.4149_2.peg
   MetaNetX MNXR31608

11. 1-pyrroline-5-carboxylate dehydrogenase, EC 1.5.1.12
   1-Pyrroline-5-carboxylate + 2 Water + Nicotinamide adenine dinucleotide -> L-glutamate + proton + Nicotinamide adenine dinucleotide - reduced  (cytosol)
   Genes: ECEC1864_RS18615
   MetaNetX MNXR69619

12. 1-pyrroline-5-carboxylate dehydrogenase, EC 1.5.1.12
   L-Glutamate 5-semialdehyde + Water + Nicotinamide adenine dinucleotide -> L-glutamate + 2 proton + Nicotinamide adenine dinucleotide - reduced  (cytosol)
   Genes: ECEC1864_RS18615
   MetaNetX MNXR32297

Subsystem: Glutamate metabolism